One subsystem of AGORA2 Campylobacter coli H9, a genome-scale metabolic model of Campylobacter coli H9, version 2.01: 15 reactions and 9 genes.

reaction | equation | compartment | EC | gene rule | PMID
Gamma-Coniceine reductase | gamma-Coniceine + NADPH <-> Coniine + NADP+ | cytosol | - | FOC43_RS00105 [WP_002779346.1] | -
hydroxycinnamoyl-CoA:anthocyanidin 3,5-diglucoside 5-O-glucoside-6-O-hydroxycinnamoyltransferase | Caffeoyl-CoA + Pelargonidin 3,5-di-beta-D-glucoside <-> CoA + H+ + Pelargonidin 3-glucoside 5-caffeoylglucoside | cytosol | - | CCO94_RS01665 | -
hydroxycinnamoyl-CoA:anthocyanidin 3,5-diglucoside 5-O-glucoside-6-O-hydroxycinnamoyltransferase | Caffeoyl-CoA + Delphinidin 3,5-diglucoside <-> CoA + Delphinidin 3-glucoside 5-caffoyl-glucoside + H+ | cytosol | - | CCO94_RS01665 | -
hydroxycinnamoyl-CoA:anthocyanidin 3,5-diglucoside 5-O-glucoside-6-O-hydroxycinnamoyltransferase | 4-coumaroyl-CoA(4-) + Pelargonidin 3,5-di-beta-D-glucoside <-> Pelargonidin 3-O-beta-D-glucoside 5-O-(6-coumaroyl-beta-D-glucoside) + CoA | cytosol | - | CCO94_RS01665 | -
hydroxycinnamoyl-CoA:anthocyanidin 3,5-diglucoside 5-O-glucoside-6-O-hydroxycinnamoyltransferase | 4-coumaroyl-CoA(4-) + Delphinidin 3,5-diglucoside <-> Delphinidin 3-O-beta-D-glucoside 5-O-(6-coumaroyl-beta-D-glucoside) + CoA | cytosol | - | CCO94_RS01665 | -
hydroxycinnamoyl-CoA:anthocyanidin 3,5-diglucoside 5-O-glucoside-6-O-hydroxycinnamoyltransferase | Caffeoyl-CoA + Cyanin <-> Cyanidin 3-glucoside 5-caffeoylglucoside + CoA + H+ | cytosol | - | CCO94_RS01665 | -
hydroxycinnamoyl-CoA:anthocyanidin 3,5-diglucoside 5-O-glucoside-6-O-hydroxycinnamoyltransferase | 4-coumaroyl-CoA(4-) + Cyanin <-> Cyanidin 3-O-beta-D-glucoside 5-O-(6-coumaroyl-beta-D-glucoside) + CoA | cytosol | - | CCO94_RS01665 | -
Malonyl-CoA:anthranilate N-malonyltransferase | anthranilate + Malonyl-CoA <-> CoA + N-Malonylanthranilate | cytosol | - | CCO94_RS08035 | -
S-adenosyl-L-methionine:16-methoxy-2,3-dihydro-3-hydroxytabersonine N-methyltransferase | 16-Methoxy-2,3-dihydro-3-hydroxytabersonine + S-Adenosyl-L-methionine <-> S-Adenosyl-L-homocysteine + Deacetoxyvindoline + H+ | cytosol | - | CCO94_RS07600 or WP_002830225.1 | -
S-Adenosyl-L-methionine:5,7,4-trihydroxyflavone 4-O-methyltransferase | S-Adenosyl-L-methionine + Apigenin <-> Acacetin + S-Adenosyl-L-homocysteine + H+ | cytosol | - | CCO94_RS00755 | -
(R)-mandelate:NAD+ 2-oxidoreductase | NAD+ + (R)-Mandelate <-> Benzoylformate + H+ + NADH | cytosol | - | FOC43_RS02545 [WP_002779054.1] or CCO94_RS03900 | -
(R)-(+)-Citronellal:NAD+ Oxidoreductase | H2O + NAD+ + (R)-(+)-Citronellal <-> Citronellate + 2 H+ + NADH | cytosol | - | FOC43_RS02545 [WP_002779054.1] or CCO94_RS03900 | -
(S)-(-)-Citronellal:NAD+ Oxidoreductase | H2O + NAD+ + (S)-3,7-Dimethyloct-6-enal <-> Citronellate + 2 H+ + NADH | cytosol | - | CCO94_RS03900 or FOC43_RS02545 [WP_002779054.1] | -
violaxanthin-neoxanthin isomerase (epoxide-opening) | Violaxanthin <-> Neoxanthin | cytosol | - | FOC43_RS02670 [WP_002790467.1] | -
violaxanthin-neoxanthin isomerase (epoxide-opening) | 9-cis-Neoxanthin <-> 9-cis-Violaxanthin | cytosol | - | FOC43_RS02670 [WP_002790467.1] | -

Subsystem: Flavonoid, isoflavonoid, and polyphenol metabolism